One subsystem of EMBL GEMs Syntrophus aciditrophicus SB, a genome-scale metabolic model of Syntrophus aciditrophicus SB: 10 reactions and 5 genes.
The model file names no subsystems; reactions are grouped by the subsystem or pathway that their identifiers have in BiGG, VMH, KEGG or MetaCyc, so a group may be only a fragment of its pathway.

1. Tetrahydrodipicolinate acetyltransferase, EC 2.3.1.-, 2.3.1.89
   Acetyl-CoA + H2O + 2,3,4,5-Tetrahydrodipicolinate => CoA + N Acetyl L 2 amino 6 oxopimelate  (cytosol)

2. Acetyl L L diaminopimelate aminotransferase
   L-Glutamate + N Acetyl L 2 amino 6 oxopimelate => 2-Oxoglutarate + N6 Acetyl LL 2 6 diaminopimelate  (cytosol)

3. N6 acetyl LL 2 6 diaminoheptanedioate amidohydrolase
   H2O + N6 Acetyl LL 2 6 diaminopimelate <=> LL-2,6-Diaminoheptanedioate + Acetate  (cytosol)
   Genes: WP_011418461.1

4. Imidazole glycerol 3 phosphate synthase, EC 2.4.2.-, 4.1.3.-, 4.3.2.
   L-Glutamine + 5-[(5-phospho-1-deoxyribulos-1-ylamino)methylideneamino]-1-(5-phosphoribosyl)imidazole-4-carboxamide => 5-Amino-1-(5-Phospho-D-ribosyl)imidazole-4-carboxamide + D-erythro-1-(Imidazol-4-yl)glycerol 3-phosphate + L-Glutamate + 2 H+  (cytosol)
   Genes: WP_011418893.1

5. Ornithine carbamoyltransferase, EC 2.1.3.3
   Carbamoyl phosphate + L Ornithine <=> L-Citrulline + H+ + Phosphate  (cytosol)
   Genes: WP_011417329.1

6. 2 keto 4 methylthiobutyrate transamination
   L-Aspartate + 2-keto-4-methylthiobutyrate => L-Methionine + Oxaloacetate  (cytosol)
   Genes: WP_011415986.1

7. L methionine R oxide  H2O2
   Hydrogen peroxide + L-Methionine => H2O + L methionine R oxide  (cytosol)
   Genes: WP_011416170.1

8. L methionine R oxide reductase  trdrd
   Reduced thioredoxin + L methionine R oxide => H2O + L-Methionine + Oxidized thioredoxin  (cytosol)
   Genes: WP_011416170.1

9. L methionine S oxide reductase  H2O2
   Hydrogen peroxide + L-Methionine => H2O + L Methionine S oxide  (cytosol)
   Genes: WP_011416170.1

10. L methionine S oxide reductase  trdrd, EC 1.8.4.13, 1.8.4.14
   Reduced thioredoxin + L Methionine S oxide => H2O + L-Methionine + Oxidized thioredoxin  (cytosol)
   Genes: WP_011416170.1

Subsystem: Amino acids and related molecules